B_producta (DriesClose/Validation-PaRMMoSaHN): guanosine deoxyribonucleotides de novo biosynthesis II
Organism: an organism or community that the file does not name
21 reactions and 5 genes.

1. ATP:2'-deoxy-5-hydroxymethylcytidine-5'-diphosphate phosphotransferase (rxn00107_c0), EC 2.7.4.6
   ATP + 2'-Deoxy-5-hydroxymethylcytidine-5'-diphosphate <-> ADP + 2'-Deoxy-5-hydroxymethylcytidine-5'-triphosphate  (cytosol)
   Genes: OCPOBL_24870

2. ATP:UDP phosphotransferase (rxn00117_c0), EC 2.7.4.6
   ATP + UDP <-> ADP + UTP  (cytosol)
   Genes: OCPOBL_24870

3. Anaerobic Uridine desoxribonucleotide-triphosphate reductase (rxn90016_c0), EC 1.1.98.6
   H+ + Formate + UTP -> H2O + CO2 + dUTP  (cytosol)
   Genes: OCPOBL_14595 or OCPOBL_27385

4. ATP:dUDP phosphotransferase (rxn01678_c0), EC 2.7.4.6
   ATP + dUDP <-> ADP + dUTP  (cytosol)
   Genes: OCPOBL_24870

5. ATP:GDP phosphotransferase (rxn00237_c0), EC 2.7.4.6
   ATP + GDP <-> ADP + GTP  (cytosol)
   Genes: OCPOBL_24870

6. ATP:nucleoside-diphosphate phosphotransferase (rxn00238_c0), EC 2.7.4.6
   ATP + NDP <-> ADP + NTP  (cytosol)
   Genes: OCPOBL_24870

7. ATP:CDP phosphotransferase (rxn00409_c0), EC 2.7.4.6
   ATP + CDP <-> ADP + CTP  (cytosol)
   Genes: OCPOBL_24870

8. Anaerobic Cytosine desoxribonucleotide-triphosphate reductase (rxn90014_c0), EC 1.1.98.6
   H+ + Formate + CTP -> H2O + CO2 + dCTP  (cytosol)
   Genes: OCPOBL_14595 or OCPOBL_27385

9. ATP:dCDP phosphotransferase (rxn01673_c0), EC 2.7.4.6
   ATP + dCDP <-> ADP + dCTP  (cytosol)
   Genes: OCPOBL_24870

10. ATP:IDP phosphotransferase (rxn00515_c0), EC 2.7.4.6
   ATP + IDP <-> ADP + ITP  (cytosol)
   Genes: OCPOBL_24870

11. ATP:dTDP phosphotransferase (rxn01512_c0), EC 2.7.4.6
   ATP + dTDP <-> ADP + TTP  (cytosol)
   Genes: OCPOBL_24870

12. ATP:dIDP phosphotransferase (rxn02517_c0), EC 2.7.4.6
   ATP + dIDP <-> ADP + dITP  (cytosol)
   Genes: OCPOBL_24870

13. Anaerobic Adenosine desoxribonucleotide-triphosphate reductase (rxn90013_c0), EC 1.1.98.6
   H+ + ATP + Formate -> H2O + CO2 + dATP  (cytosol)
   Genes: OCPOBL_14595 or OCPOBL_27385

14. ATP:dADP phosphotransferase (rxn00839_c0), EC 2.7.4.6
   ATP + dADP <-> ADP + dATP  (cytosol)
   Genes: OCPOBL_24870

15. Anaerobic Guanine desoxribonucleotide-triphosphate reductase (rxn90015_c0), EC 1.1.98.6
   H+ + Formate + GTP -> H2O + CO2 + dGTP  (cytosol)
   Genes: OCPOBL_14595 or OCPOBL_27385

16. ATP:dGDP phosphotransferase (rxn01353_c0), EC 2.7.4.6
   ATP + dGDP <-> ADP + dGTP  (cytosol)
   Genes: OCPOBL_24870

17. 2'-Deoxyadenosine 5'-diphosphate:oxidized-thioredoxin 2'-oxidoreductase (rxn05231_c0), EC 1.17.4.1
   ADP + trdrd -> H2O + dADP + trdox  (cytosol)
   Genes: OCPOBL_02510 and OCPOBL_02515

18. 2'-Deoxyribonucleoside diphosphate:oxidized-thioredoxin 2'-oxidoreductase (rxn06641_c0), EC 1.17.4.1
   H2O + trdox + 2'-Deoxyribonucleoside diphosphate <-> trdrd + Ribonucleoside diphosphate  (cytosol)
   Genes: OCPOBL_02510 and OCPOBL_02515

19. 2'-Deoxyguanosine 5'-diphosphate:oxidized-thioredoxin 2'-oxidoreductase (rxn05233_c0), EC 1.17.4.1
   GDP + trdrd -> H2O + dGDP + trdox  (cytosol)
   Genes: OCPOBL_02510 and OCPOBL_02515

20. 2'-Deoxyuridine 5'-diphosphate:oxidized-thioredoxin 2'-oxidoreductase (rxn06075_c0), EC 1.17.4.1
   UDP + trdrd -> H2O + dUDP + trdox  (cytosol)
   Genes: OCPOBL_02510 and OCPOBL_02515

21. 2'-Deoxycytidine diphosphate:oxidized-thioredoxin 2'-oxidoreductase (rxn06076_c0), EC 1.17.4.1
   CDP + trdrd -> H2O + dCDP + trdox  (cytosol)
   Genes: OCPOBL_02510 and OCPOBL_02515